Organism: Saccharomyces cerevisiae
Category: Metabolic

## Summary
The biosynthesis of cardiolipin (CL) begins in the endoplasmic reticulum. Glycerone phosphate interacts with an NADPH resulting in the release of NADP and glycerol 3-phosphate. Glycerol 3-phosphate reacts with glycerol-3-phosphate O-acyltransferase resulting in the release of 1-acyl-sn-glycerol 3-phosphate (lysophosphatidic acid or LysoPA). The resulting compound reacts with an acyl-CoA via lysophosphatidate acyltransferase, resulting in the release of a phosphatidic acid (PA or 1,2-diacyl-sn-glycerol 3-phosphate). Phosphatidic acid is transported to the mitochondrial outer membrane. Once in, it gets transported into the mitochondrial inner membrane. The phosphatidic acid reacts with cytidine triphosphate through a phosphatidate cytidyltransferase resulting in the release of a CDP-diacylglycerol (CDP-DG). The resulting compound reacts with a glycerol 3-phosphate through a CDP-diacylglycerol-glycerol-3-phosphate 3-phosphatidyltransferase resulting in the release of cytidine monophosphate and phosphatidylglycerophosphate (PGP). PGP reacts with phosphatidylglycerophosphatase GEP4 resulting in the release of phosphatidylglycerol (PG). PG reacts with a CDP-DG through a cardiolipin synthase resulting in the release of CL and cytidine monophosphate. Cardiolipin remodelling begins with the removal of an acyl chain to form 1-monolysocardiolipin (1-MLCL) via the lipase Cld1p. This is followed by the enzyme Taz1p transferring an acyl chain from a phospholipid (e.g. phosphatidylcholine) to reform cardiolipin.

## Proteins
Glycerol-3-phosphate O-acyltransferase 2 (GPT2, P36148); Glycerol-3-phosphate O-acyltransferase 1 (SCT1, P32784); acyl-CoA:lyso-phospholipid acyltransferase (ALE1, Q08548); Probable 1-acyl-sn-glycerol-3-phosphate acyltransferase (SLC1, P33333); Lipase 4 (TGL4, P36165); Lysophosphatidic acid:oleoyl-CoA acyltransferase 1 (LOA1, Q06508); Lipase 5 (TGL5, Q12043); CDP-diacylglycerol--glycerol-3-phosphate 3-phosphatidyltransferase (PGS1, P25578); Phosphatidate cytidylyltransferase, mitochondrial (TAM41, P53230); Phosphatidylglycerophosphatase GEP4, mitochondrial (GEP4, P38812); Protein UPS1, mitochondrial (UPS1, Q05776); Mitochondrial distribution and morphology protein 34 (MDM34, P53083); Phosphatidate cytidylyltransferase (CDS1, P38221); Mitochondrial distribution and morphology protein 35 (MDM35, O60200); Maintenance of mitochondrial morphology protein 1 (MMM1, P41800); Mitochondrial distribution and morphology protein 10 (MDM10, P18409); Mitochondrial distribution and morphology protein 12 (MDM12, Q92328); Cardiolipin synthase (CMP-forming) (CRD1, Q07560); lipase Cldp1 (CENPK1137D_3078, N1P9W4); transacylase Taz1p (CENPK1137D_1833, N1NWI7)

## Metabolites
(2E)-Hexadecenoyl-CoA; 1-MLCL(0:0/16:0/16:0/16:0); 1-palmitoylglycerol 3-phosphate; 2-MLCL(16:0/16:0/16:0/0:0); CDP-DG(14:1(11Z)/16:1(11Z)); CDP-DG(20:0/22:0); CL(14:1(11Z)/16:1(11Z)/20:0/22:0); Coenzyme A; Cytidine monophosphate; Cytidine triphosphate; Glycerol 3-phosphate; Glycerone phosphate; Hydrogen Ion; NADP; NADPH; PA(14:1(11Z)/16:1(11Z)); PG(14:1(11Z)/16:1(11Z)); PGP(14:1(11Z)/16:1(11Z)); Palmityl-CoA; Phosphate; Pyrophosphate; Water

## Reactions and transport
1. Hydrogen Ion + Glycerone phosphate + NADPH => NADP + Glycerol 3-phosphate
2. (2E)-Hexadecenoyl-CoA + Glycerol 3-phosphate => Coenzyme A + 1-palmitoylglycerol 3-phosphate; catalyst: Glycerol-3-phosphate O-acyltransferase (GPT2, SCT1)
3. Palmityl-CoA + 1-palmitoylglycerol 3-phosphate => Coenzyme A + PA(14:1(11Z)/16:1(11Z)); catalyst: oleoyl-CoA: lysophosphatidate acyltransferase (LOA1, ALE1, TGL4, SLC1, TGL5)
4. Transport: PA(14:1(11Z)/16:1(11Z)) [Endoplasmic Reticulum] => PA(14:1(11Z)/16:1(11Z)) [Mitochondrial Outer Membrane]; transporter: ERMES COMPLEX (MMM1, MDM12, MDM10, MDM34)
5. Transport: PA(14:1(11Z)/16:1(11Z)) [Mitochondrial Outer Membrane] => PA(14:1(11Z)/16:1(11Z)) [Inner Membrane]; transporter: Ups1/Mdm35p heterodimer (UPS1, MDM35)
6. Cytidine triphosphate + Hydrogen Ion + PA(14:1(11Z)/16:1(11Z)) => CDP-DG(14:1(11Z)/16:1(11Z)) + Pyrophosphate; catalyst: Phosphatidate cytidylyltransferase (CDS1, TAM41); EC 2.7.7.41
7. CDP-DG(14:1(11Z)/16:1(11Z)) + Glycerol 3-phosphate => Cytidine monophosphate + Hydrogen Ion + PGP(14:1(11Z)/16:1(11Z)); catalyst: CDP-diacylglycerol--glycerol-3-phosphate 3-phosphatidyltransferase (PGS1); EC 2.7.8.5
8. Water + PGP(14:1(11Z)/16:1(11Z)) => PG(14:1(11Z)/16:1(11Z)) + Phosphate; catalyst: Phosphatidylglycerophosphatase GEP4, mitochondrial (GEP4); EC 3.1.3.27
9. PG(14:1(11Z)/16:1(11Z)) + CDP-DG(20:0/22:0) => Cytidine monophosphate + Hydrogen Ion + CL(14:1(11Z)/16:1(11Z)/20:0/22:0); catalyst: Cardiolipin synthase (CMP-forming) (CRD1); EC 2.7.8.41
10. CL(14:1(11Z)/16:1(11Z)/20:0/22:0) => CL(14:1(11Z)/16:1(11Z)/20:0/22:0) (the change is not specified)
11. CL(14:1(11Z)/16:1(11Z)/20:0/22:0) => 1-MLCL(0:0/16:0/16:0/16:0); catalyst: lipase Cldp1 (CENPK1137D_3078)
12. 1-MLCL(0:0/16:0/16:0/16:0) => 2-MLCL(16:0/16:0/16:0/0:0)
13. 2-MLCL(16:0/16:0/16:0/0:0) => 2-MLCL(16:0/16:0/16:0/0:0) (the change is not specified)
14. 2-MLCL(16:0/16:0/16:0/0:0) => CL(14:1(11Z)/16:1(11Z)/20:0/22:0); catalyst: transacylase Taz1p (CENPK1137D_1833)

Pathway: Cardiolipin Biosynthesis CL(14:1(11Z)/16:1(11Z)/20:0/22:0) (SMP0009276, PW010134)